Pyruvate metabolism in Escherichia coli O104 H4 str Ec11 4986
Subsystem of AGORA2 Escherichia coli O104 H4 str Ec11 4986, a genome-scale metabolic model of Escherichia coli O104 H4 str Ec11 4986, version 2.01. It holds 35 reactions and 71 genes.

reaction | equation | compartment | EC | gene rule | PMID
3SCITMCOAHL: L-Citramalyl-CoA hydro-lyase | (3S)-citramalyl-CoA(5-) <=> H2O + itaconyl-CoA(5-) | cytosol | - | AK819_RS18710 | -
AACGLYDH: aldehyde dehydrogenase (aminoacetaldehyde, nad[c]) | Aminoacetaldehyde + H2O + NAD+ <=> Glycine + 2 H+ + NADH | cytosol | 1.2.1.3 | WP_000183978.1 or WP_000115944.1 or WP_001075711.1 or WP_000153502.1 | -
ACTNR: (R)-Acetoin racemase | (R)-Acetoin <=> (S)-Acetoin | cytosol | - | AK819_RS16575 or WP_000816280.1 | -
AKGS: 2-Oxogluterate synthase | CO2 + NADH + Succinyl-CoA => 2-Oxoglutarate + CoA + NAD+ | cytosol | 1.2.4.2, 1.8.1.4, 2.3.1.61 | AK819_RS00135 or AK819_RS00140 | -
ALCD19: alcohol dehydrogenase (glycerol) | D-Glyceraldehyde + H+ + NADH <=> Glycerol + NAD+ | cytosol | 1.1.1.1 | (AK819_RS21920 or WP_000737352.1 or AK819_RS17850 or WP_000061766.1 or AK819_RS19660 or AK819_RS28545 or WP_001386983.1 or AK819_RS03885 or AK819_RS24490 or AK819_RS05310) or WP_001058807.1 | -
ALCD22_L: Alcohol Dehydrogenase (L-Lactaldehyde) | (S)-lactaldehyde + NAD+ => H+ + methylglyoxal + NADH | cytosol | 1.1.1.21, 1.1.1.6 | WP_001058807.1 | -
LGTHL: Lactoylglutathione Lyase | Reduced glutathione + methylglyoxal => (R)-S-lactoylglutathionate(1-) | cytosol | 4.4.1.5 | WP_001237796.1 or AK819_RS06405 | -
GLYOX: Hydroxyacylglutathione Hydrolase | H2O + (R)-S-lactoylglutathionate(1-) => Reduced glutathione + H+ + D-lactate | cytosol | 3.1.2.6 | WP_001052751.1 or AK819_RS23795 | -
D_LACD: D-Lactate dehydrogenase irreversible | 2 Ferricytochrome c + D-lactate => 2 Ferrocytochrome C + 2 H+ + Pyruvate | cytosol | 1.1.2.4, 1.1.2.5 | WP_000097390.1 or AK819_RS04840 or AK819_RS09740 | -
ACHBS: 2-aceto-2-hydroxybutanoate synthase | 2-Oxobutanoate + H+ + Pyruvate => (S)-2-Aceto-2-hydroxybutanoate + CO2 | cytosol | 2.2.1.6 | WP_001387298.1 or WP_000168480.1 | -
HOHPL: 4-hydroxy-2-oxohexanoate pyruvate-lyase (propanal-forming) | Propanal + Pyruvate <=> 4-Hydroxy-2-oxohexanoate | cytosol | - | WP_001013499.1 or AK819_RS24620 | -
LDH_D: D-Lactate Dehydrogenase | D-lactate + NAD+ <=> H+ + NADH + Pyruvate | cytosol | 1.1.1.28 | (WP_000097390.1 or AK819_RS09740 or AK819_RS04840) or (AK819_RS09740 or AK819_RS04840 or WP_000097390.1) | -
PFL: pyruvate formate lyase | CoA + Pyruvate => Acetyl-CoA + Formate | cytosol | 2.3.1.54 | (AK819_RS15305 or AK819_RS20080 or AK819_RS00985) or (AK819_RS20085 or AK819_RS00990 or AK819_RS01390) | -
ACALD: acetaldehyde dehydrogenase (acetylating) | Acetaldehyde + CoA + NAD+ <=> Acetyl-CoA + H+ + NADH | cytosol | 1.2.1.10 | AK819_RS11415 or WP_000044314.1 or AK819_RS03885 | -
ACCOACL: Acetyl-CoA:carbon-dioxide ligase (ADP-forming) | Acetyl-CoA + Carboxybiotin-carboxyl-carrier protein => Holocarboxylase (biotin covalent bound to Lys residue of apoC) + Malonyl-CoA | cytosol | 6.4.1.2 | AK819_RS10640 and AK819_RS23660 | -
POR4: Pyruvate-flavodoxin oxidoreductase (EC 1.2.7.-) | Acetyl-CoA + CO2 + Reduced ferredoxin <=> CoA + Oxidized ferredoxin + H+ + Pyruvate | cytosol | 1.2.7.1 | AK819_RS04825 | -
POX: pyruvate oxidase | H2O + Pyruvate + Ubiquinone-8 => Acetate + CO2 + Ubiquinol-8 | cytosol | 1.2.2.2 | AK819_RS01230 | -
ACKr: acetate kinase | Acetate + ATP <=> Acetyl phosphate + ADP | cytosol | 2.7.2.1 | (AK819_RS15310 or AK819_RS10540 or WP_000095707.1) or AK819_RS15310 | -
ACYP_2: acylphosphatase (2) | Acetyl phosphate + H2O => Acetate + H+ + phosphate | cytosol | 3.6.1.7 | AK819_RS01740 | -
PPIACPT: Pyrophosphate:acetate phosphotransferase | Acetate + Diphosphate => Acetyl phosphate + phosphate | cytosol | - | WP_000661649.1 or AK819_RS24455 or WP_000855388.1 or AK819_RS25455 | -
PTAr: phosphotransacetylase | Acetyl-CoA + phosphate <=> Acetyl phosphate + CoA | cytosol | 2.3.1.8 | WP_000086722.1 or AK819_RS10545 | -
PYROX: pyruvate oxidase | H+ + O2 + phosphate + Pyruvate => Acetyl phosphate + CO2 + Hydrogen peroxide | cytosol | 1.2.3.3 | WP_000815352.1 | -
FHL: Formate-hydrogen lyase | Formate + H+ => CO2 + Hydrogen | cytosol | 1.2.1.2, 1.12.1.2 | - | -
LDH_D2: D-lactate dehydrogenase | D-lactate + Ubiquinone-8 => Pyruvate + Ubiquinol-8 | cytosol | 1.1.2.4 | WP_000097390.1 or AK819_RS04840 or AK819_RS09740 | -
LCADi: Lactaldehyde Dehydrogenase | H2O + (S)-lactaldehyde + NAD+ => 2 H+ + L-lactate + NADH | cytosol | 1.2.1.22 | AK819_RS17845 or AK819_RS04990 | -
LACL: S lactate acetaldehyde lyase formate forming | L-lactate => Acetaldehyde + Formate | cytosol | - | AK819_RS22620 | -
L_LACD: L-Lactate dehydrogenase, irreversible | 2 Ferricytochrome c + L-lactate => 2 Ferrocytochrome C + 2 H+ + Pyruvate | cytosol | - | AK819_RS17960 | -
L_LACD2: L-Lactate dehydrogenase (ubiquinone) | L-lactate + Ubiquinone-8 => Pyruvate + Ubiquinol-8 | cytosol | 1.1.2.3 | AK819_RS17960 | -
L_LACD3: L-Lactate dehydrogenase (menaquinone) | L-lactate + Menaquinone 8 => Menaquinol 8 + Pyruvate | cytosol | 1.1.2.3 | AK819_RS17960 | -
LCAR2: Lactaldehyde reductase (glycolaldehyde) | glycolaldehyde + H+ + NADH <=> 1,2-Ethanediol + NAD+ | cytosol | - | WP_000013588.1 or AK819_RS13130 | -
ME2: Malic Enzyme (NADP) | L-malate + NADP+ => CO2 + NADPH + Pyruvate | cytosol | 1.1.1.40 | WP_000342642.1 or AK819_RS11455 | -
DHAPT: Dihydroxyacetone phosphotransferase | glycerone + Phosphoenolpyruvate => Dihydroxyacetone phosphate + Pyruvate | cytosol | 2.7.1.121 | AK819_RS03665 or AK819_RS03665 or AK819_RS03665 or AK819_RS03670 or AK819_RS03665 or AK819_RS03675 | -
MGSA: Methylglyoxal Synthase | Dihydroxyacetone phosphate => methylglyoxal + phosphate | cytosol | 4.2.3.3 | WP_001386685.1 or AK819_RS01710 | -
PPC: phosphoenolpyruvate carboxylase | CO2 + H2O + Phosphoenolpyruvate => H+ + Oxaloacetate + phosphate | cytosol | 4.1.1.31 | WP_001005579.1 or AK819_RS20105 | -
PPIOAACL: Pyrophosphate:oxaloacetate carboxy-lyase (transphosphorylating) | Oxaloacetate + Diphosphate => CO2 + Phosphoenolpyruvate + phosphate | cytosol | - | AK819_RS13795 or WP_000122080.1 | -